One subsystem of Path2Models BMID000000141479, a genome-scale metabolic model of Helicobacter pylori (strain J99 / ATCC 700824): 6 reactions and 9 genes.
The model assigns no subsystems; reactions are grouped by the KEGG pathway of their KEGG reaction, so a group may be only a fragment of its pathway. Arrows are two-way because the pipeline did not curate directions.

1. Glycerol:NADP+ oxidoreductase, EC 1.1.1.1, 1.1.1.2, 1.1.1.21, 1.1.1.72
   H(+) + D-glyceraldehyde + NADPH <-> NADP(+) + alditol  (intracellular)
   Genes: jhp1429

2. ATP:glycerol 3-phosphotransferase, EC 2.7.1.30
   H(+) + sn-glycerol 3-phosphate(2-) + ADP <-> ATP + alditol  (intracellular)

3. acyl-CoA:1-acyl-sn-glycerol-3-phosphate 2-O-acyltransferase, EC 2.3.1.51
   a 1,2-diacylglycerol-3-phosphate + CoA <-> 1-acyl-sn-glycerol 3-phosphate + acyl-CoA  (intracellular)
   Genes: jhp1267 or MetaCyc_GJB9_1303_MONOMER

4. acyl-CoA:sn-glycerol-3-phosphate 1-O-acyltransferase, EC 2.3.1.15
   CoA + 1-acyl-sn-glycerol 3-phosphate <-> acyl-CoA + sn-glycerol 3-phosphate(2-)  (intracellular)
   Genes: jhp0187 or jhp1402 or MetaCyc_GJB9_194_MONOMER or MetaCyc_GJB9_1441_MONOMER

5. ATP:1,2-diacylglycerol 3-phosphotransferase, EC 2.7.1.107
   H(+) + a 1,2-diacylglycerol-3-phosphate + ADP <-> ATP + 1,2-diacyl-sn-glycerol  (intracellular)
   Genes: jhp0640 or MetaCyc_GJB9_651_MONOMER

6. 1,2-diacyl-sn-glycerol 3-phosphate phosphohydrolase, EC 3.1.3.4, 3.1.3.81
   1,2-diacyl-sn-glycerol + phosphate <-> a 1,2-diacylglycerol-3-phosphate + H2O  (intracellular)
   Genes: jhp0640

Genes: jhp1267, MetaCyc_GJB9_1303_MONOMER, jhp0187, jhp1402, MetaCyc_GJB9_194_MONOMER, MetaCyc_GJB9_1441_MONOMER, jhp1429, jhp0640, MetaCyc_GJB9_651_MONOMER

Subsystem: Glycerolipid metabolism